Pathway: Phosphonate and phosphinate metabolism - Enterobacter sp. R4-368
KEGG pathway enr00440
Organism: Enterobacter sp. R4-368 (Prokaryotes > Bacteria > Enterobacteria > Enterobacter)
The steps and any description are KEGG's general ones. This genome's genes are matched to them by orthology.
Class: Metabolism > Metabolism of other amino acids

Natural products containing carbon-phosphorous bonds, so-called C-P compounds, are derivatives of phosphonate and phosphinate with substitution of alkyl group for hydrogen of phosphorus-hydrogen bonds. C-P compounds have been found in many organisms, but only protists and bacteria, mostly Actinobacteria, have biosynthetic capacity. A common reaction in the biosynthetic pathway is C-P bond forming reaction from phosphoenolpyruvate (PEP) to phosphonopyruvate (PnPy) catalyzed by PEP phosphomutase. 2-Aminoethylphosphonate (AEP) is the most abundant C-P compound in the natural world. AEP derivatives include phosphonoprotein, phosphonoglycan, and phosphonolipid. Other known C-P compounds are bioactive substances used in medicine (antibiotics) and agriculture (herbicide) such as fosfomycin, FR-33289, rhizocticin, and bialaphos.

[Reactions]
Methylphosphonate => alpha-D-Ribose 1-methylphosphonate 5-triphosphate. ATP + Methylphosphonate <=> alpha-D-Ribose 1-methylphosphonate 5-triphosphate + Adenine (R10185, EC 2.7.8.37). Catalysed by alpha-D-ribose 1-methylphosphonate 5-triphosphate synthase subunit PhnL: H650_17250; alpha-D-ribose 1-methylphosphonate 5-triphosphate synthase subunit PhnI: H650_17265; alpha-D-ribose 1-methylphosphonate 5-triphosphate synthase subunit PhnH: phnH (H650_17270); alpha-D-ribose 1-methylphosphonate 5-triphosphate synthase subunit PhnG: H650_17275.
alpha-D-Ribose 1-methylphosphonate 5-triphosphate => alpha-D-Ribose 1-methylphosphonate 5-phosphate. alpha-D-Ribose 1-methylphosphonate 5-triphosphate + H2O <=> alpha-D-Ribose 1-methylphosphonate 5-phosphate + Diphosphate (R10186, EC 3.6.1.63). Catalysed by alpha-D-ribose 1-methylphosphonate 5-triphosphate diphosphatase: H650_17245.
alpha-D-Ribose 1-methylphosphonate 5-phosphate => Methane + alpha-D-Ribose 1,2-cyclic phosphate 5-phosphate. alpha-D-Ribose 1-methylphosphonate 5-phosphate + S-Adenosyl-L-methionine + Reduced acceptor <=> alpha-D-Ribose 1,2-cyclic phosphate 5-phosphate + Methane + L-Methionine + 5'-Deoxyadenosine + Acceptor (R10204, EC 4.7.1.1). Catalysed by alpha-D-ribose 1-methylphosphonate 5-phosphate C-P lyase: H650_17260.
alpha-D-Ribose 1,2-cyclic phosphate 5-phosphate => D-Ribose 1,5-bisphosphate. alpha-D-Ribose 1,2-cyclic phosphate 5-phosphate + H2O <=> D-Ribose 1,5-bisphosphate (R10205, EC 3.1.4.55). Catalysed by phosphoribosyl 1,2-cyclic phosphate phosphodiesterase: phnP (H650_17235).

[Compounds on the reference map, across all species]
Pyruvate; Acetate; Glycine; Formate; Phosphoenolpyruvate; Acetaldehyde; D-Ribose 5-phosphate; D-Ribose 1,5-bisphosphate; Methane; 3-Phosphonopyruvate; Phosphonoacetaldehyde; 2-Aminoethylphosphonate; L-Phosphinothricin; 2-Amino-3-phosphonopropanoate; CMP-2-aminoethylphosphonate; CMP-N-trimethyl-2-aminoethylphosphonate; Diacylglyceryl-2-aminoethylphosphonate; Diacylglyceryl-N-trimethyl-2-aminoethylphosphonate; Lipophosphonoglycan; (2-Amino-1-hydroxyethyl)phosphonate; N-Monomethyl-2-aminoethylphosphonate; N-Dimethyl-2-aminoethylphosphonate; Ceramide 2-aminoethylphosphonate; Phosphonoacetate; Ciliatocholate; 1-Carboxyvinyl carboxyphosphonate; 3-(Hydrohydroxyphosphoryl)pyruvate; 2-Hydroxyethylphosphonate; Hydroxymethylphosphonate; Phosphonoformate; Bialaphos; N-Trimethyl-2-aminoethylphosphonate; Rhizocticin B; 2-Oxo-4-phosphonobutanoate; FR 900098; Formylphosphonate; Rhizocticin A; Phosphonoformyl-CMP; 2-Phosphinomethylmalate; Deamino-alpha-keto-demethylphosphinothricin; N-Acetyldemethylphosphinothricin; N-Acetyldemethylphosphinothricin tripeptide; N-Acetylbialaphos; N-Acetylphosphinothricin; Rhizocticin C; Rhizocticin D; Demethylphosphinothricin; Methylphosphonate; alpha-D-Ribose 1-methylphosphonate 5-triphosphate; alpha-D-Ribose 1-methylphosphonate 5-phosphate; alpha-D-Ribose 1,2-cyclic phosphate 5-phosphate; D-Ribose 2,5-bisphosphate; 3-Phosphinomethylmalate; 2-Acetamidoethylphosphonate; N-Ethylacetamide; (R)-2-(Phosphonomethyl)malate

[Related pathways]
Glycolysis / Gluconeogenesis; Pentose phosphate pathway; Glycine, serine and threonine metabolism
